Metamodel_130_non_blocked (migp11/consistency-analysis): Glycerolipid metabolism
Organism: an organism or community that the file does not name
5 reactions.
The model file names no subsystems; reactions are grouped by the subsystem or pathway that their identifiers have in BiGG, VMH, KEGG or MetaCyc, so a group may be only a fragment of its pathway.

- Glycerol + ATP <-> L-Glycerol 1-phosphate + ADP in the cytosol. ATP:glycerol 3-phosphotransferase (EC 2.7.1.30), no gene assigned.
- Glycerol + NAD <-> H+ + Glycerone + NADH in the cytosol. Glycerol:NAD+ oxidoreductase (EC 1.1.1.6), no gene assigned.
- Glycerone + ATP <-> ADP + Glycerone-phosphate in the cytosol. ATP:glycerone phosphotransferase (EC 2.7.1.29), no gene assigned.
- NAD + Glycerol <-> NADH + H+ + D-Glyceraldehyde in the cytosol. Glycerol:NAD+ oxidoreductase (EC 1.1.1.-, 1.1.1.1, 1.1.1.21), no gene assigned.
- NAD + H2O + D-Glyceraldehyde <-> NADH + 2 H+ + Glycerate in the cytosol. D-Glyceraldehyde:NAD+ oxidoreductase (EC 1.2.1.3), no gene assigned.